Transport, extracellular in Enterococcus faecium TX1330 (part 1 of 2)
Subsystem of AGORA2 Enterococcus faecium TX1330, a genome-scale metabolic model of Enterococcus faecium TX1330, version 2.01. It holds 167 reactions and 199 genes.

1. 1,5-Diaminopentane (cadaverine) export (15DAPt)
   1,5-Diaminopentane [cytosol] -> 1,5-Diaminopentane [extracellular space]

2. 2-Oxobutanoate transport via proton symport, reversible (2OBUTt2r)
   2-Oxobutanoate [extracellular space] + H+ [extracellular space] <-> 2-Oxobutanoate [cytosol] + H+ [cytosol]

3. Acetaldehyde Reversible Transport (ACALDt)
   Acetaldehyde [extracellular space] <-> Acetaldehyde [cytosol]

4. N-acetylglucosamine transport via proton symport irreversible (ACGAMt2)
   N-acetyl-D-glucosamine [extracellular space] + H+ [extracellular space] -> N-acetyl-D-glucosamine [cytosol] + H+ [cytosol]

5. N-Acetyl-D-glucosamine transport via PEP:Pyr PTS (ACGApts), EC 2.7.1.69
   N-acetyl-D-glucosamine [extracellular space] + Phosphoenolpyruvate [cytosol] -> N-acetyl-D-glucosamine 6-phosphate(2-) [cytosol] + Pyruvate [cytosol]
   Genes: 525279.3.peg.2166 and 525279.3.peg.2451 and 525279.3.peg.2452

6. R acetoin diffusion (ACTNdiff)
   (R)-Acetoin [extracellular space] <-> (R)-Acetoin [cytosol]

7. acetate transporter (ACtr)
   Acetate [extracellular space] <-> Acetate [cytosol]

8. Adenosine Transport Cnt3 (ADNCNT3tc)
   Adenosine [extracellular space] + H+ [extracellular space] <-> Adenosine [cytosol] + H+ [cytosol]
   Genes: 525279.3.peg.211

9. Adenosylcobalamin transport via ABC system (ADOCBLabc)
   Adenosylcobalamin [extracellular space] + ATP [cytosol] + H2O [cytosol] -> Adenosylcobalamin [cytosol] + ADP [cytosol] + H+ [cytosol] + phosphate [cytosol]
   Genes: 525279.3.1824_58.peg

10. L-alanyl-L-aspartate transport via ABC system (ALAASPabc)
   L-alanyl-L-aspartate [extracellular space] + ATP [cytosol] + H2O [cytosol] -> ADP [cytosol] + L-alanyl-L-aspartate [cytosol] + H+ [cytosol] + phosphate [cytosol]
   Genes: (525279.3.peg.1508 and 525279.3.peg.1510 and 525279.3.peg.1511 and 525279.3.peg.1512 and 525279.3.peg.2004 and 525279.3.peg.2005 and 525279.3.peg.2006 and 525279.3.peg.2009) or (525279.3.peg.1584 and 525279.3.peg.1585 and 525279.3.peg.1587 and 525279.3.peg.1588) or (525279.3.peg.1784 and 525279.3.peg.1785) or (525279.3.peg.1813 and 525279.3.peg.1815 and 525279.3.peg.1817)

11. L-alanyl-L-glutamine transport via ABC system (ALAGLNabc)
   L-alanyl-L-glutamine [extracellular space] + ATP [cytosol] + H2O [cytosol] -> ADP [cytosol] + L-alanyl-L-glutamine [cytosol] + H+ [cytosol] + phosphate [cytosol]
   Genes: (525279.3.peg.1508 and 525279.3.peg.1510 and 525279.3.peg.1511 and 525279.3.peg.1512 and 525279.3.peg.2004 and 525279.3.peg.2005 and 525279.3.peg.2006 and 525279.3.peg.2009) or (525279.3.peg.1584 and 525279.3.peg.1585 and 525279.3.peg.1587 and 525279.3.peg.1588) or (525279.3.peg.1784 and 525279.3.peg.1785) or (525279.3.peg.1813 and 525279.3.peg.1815 and 525279.3.peg.1817)

12. L-alanyl-L-glutamate transport via ABC system (ALAGLUabc)
   L-alanyl-L-glutamate [extracellular space] + ATP [cytosol] + H2O [cytosol] -> ADP [cytosol] + L-alanyl-L-glutamate [cytosol] + H+ [cytosol] + phosphate [cytosol]
   Genes: (525279.3.peg.1508 and 525279.3.peg.1510 and 525279.3.peg.1511 and 525279.3.peg.1512 and 525279.3.peg.2004 and 525279.3.peg.2005 and 525279.3.peg.2006 and 525279.3.peg.2009) or (525279.3.peg.1584 and 525279.3.peg.1585 and 525279.3.peg.1587 and 525279.3.peg.1588) or (525279.3.peg.1784 and 525279.3.peg.1785) or (525279.3.peg.1813 and 525279.3.peg.1815 and 525279.3.peg.1817)

13. L-alanylglycine transport via ABC system (ALAGLYabc)
   L-alanylglycine [extracellular space] + ATP [cytosol] + H2O [cytosol] -> ADP [cytosol] + L-alanylglycine [cytosol] + H+ [cytosol] + phosphate [cytosol]
   Genes: (525279.3.peg.1508 and 525279.3.peg.1510 and 525279.3.peg.1511 and 525279.3.peg.1512 and 525279.3.peg.2004 and 525279.3.peg.2005 and 525279.3.peg.2006 and 525279.3.peg.2009) or (525279.3.peg.1584 and 525279.3.peg.1585 and 525279.3.peg.1587 and 525279.3.peg.1588) or (525279.3.peg.1784 and 525279.3.peg.1785) or (525279.3.peg.1813 and 525279.3.peg.1815 and 525279.3.peg.1817)

14. L-alanyl-L-histidine transport via ABC system (ALAHISabc)
   L-alanyl-L-histidine [extracellular space] + ATP [cytosol] + H2O [cytosol] -> ADP [cytosol] + L-alanyl-L-histidine [cytosol] + H+ [cytosol] + phosphate [cytosol]
   Genes: (525279.3.peg.1508 and 525279.3.peg.1510 and 525279.3.peg.1511 and 525279.3.peg.1512 and 525279.3.peg.2004 and 525279.3.peg.2005 and 525279.3.peg.2006 and 525279.3.peg.2009) or (525279.3.peg.1584 and 525279.3.peg.1585 and 525279.3.peg.1587 and 525279.3.peg.1588) or (525279.3.peg.1784 and 525279.3.peg.1785) or (525279.3.peg.1813 and 525279.3.peg.1815 and 525279.3.peg.1817)

15. L-alanyl-L-leucine transport via ABC system (ALALEUabc)
   L-alanyl-L-leucine [extracellular space] + ATP [cytosol] + H2O [cytosol] -> ADP [cytosol] + L-alanyl-L-leucine [cytosol] + H+ [cytosol] + phosphate [cytosol]
   Genes: (525279.3.peg.1508 and 525279.3.peg.1510 and 525279.3.peg.1511 and 525279.3.peg.1512 and 525279.3.peg.2004 and 525279.3.peg.2005 and 525279.3.peg.2006 and 525279.3.peg.2009) or (525279.3.peg.1584 and 525279.3.peg.1585 and 525279.3.peg.1587 and 525279.3.peg.1588) or (525279.3.peg.1784 and 525279.3.peg.1785) or (525279.3.peg.1813 and 525279.3.peg.1815 and 525279.3.peg.1817)

16. Transport of Alanine via Pat4 (ALAPAT4te)
   L-alanine [extracellular space] <-> L-alanine [cytosol]
   Genes: 525279.3.886.peg or 525279.3.1183.peg

17. L-alanyl-L-threonine transport via ABC system (ALATHRabc)
   L-alanyl-L-threonine [extracellular space] + ATP [cytosol] + H2O [cytosol] -> ADP [cytosol] + L-alanyl-L-threonine [cytosol] + H+ [cytosol] + phosphate [cytosol]
   Genes: (525279.3.peg.1508 and 525279.3.peg.1510 and 525279.3.peg.1511 and 525279.3.peg.1512 and 525279.3.peg.2004 and 525279.3.peg.2005 and 525279.3.peg.2006 and 525279.3.peg.2009) or (525279.3.peg.1584 and 525279.3.peg.1585 and 525279.3.peg.1587 and 525279.3.peg.1588) or (525279.3.peg.1784 and 525279.3.peg.1785) or (525279.3.peg.1813 and 525279.3.peg.1815 and 525279.3.peg.1817)

18. arbutin transport via PEP:Pyr PTS (ARBTpts)
   Arbutin [extracellular space] + Phosphoenolpyruvate [cytosol] -> Arbutin 6-phosphate [cytosol] + Pyruvate [cytosol]
   Genes: (525279.3.peg.1435 and 525279.3.peg.2451 and 525279.3.peg.2452) or (525279.3.peg.1435 and 525279.3.peg.2451 and 525279.3.peg.2452) or (525279.3.peg.1435 and 525279.3.peg.2451 and 525279.3.peg.2452) or (525279.3.peg.2451 and 525279.3.peg.2452 and 525279.3.peg.676) or (525279.3.peg.2451 and 525279.3.peg.2452 and 525279.3.peg.676) or (525279.3.peg.2451 and 525279.3.peg.2452 and 525279.3.peg.676) or (525279.3.peg.2451 and 525279.3.peg.2452 and 525279.3.peg.957) or (525279.3.peg.2451 and 525279.3.peg.2452 and 525279.3.peg.957) or (525279.3.peg.2451 and 525279.3.peg.2452 and 525279.3.peg.957)

19. L-arabinose transport via ABC system (ARBabc), EC 3.6.3.17
   L-arabinose [extracellular space] + ATP [cytosol] + H2O [cytosol] -> ADP [cytosol] + L-arabinose [cytosol] + H+ [cytosol] + phosphate [cytosol]
   Genes: (525279.3.peg.1176 and 525279.3.peg.1177 and 525279.3.peg.1178) or 525279.3.peg.1993 or (525279.3.peg.2521 and 525279.3.peg.2522 and 525279.3.peg.2523)

20. L-arabinose transport via proton symport (ARBt2r)
   L-arabinose [extracellular space] + H+ [extracellular space] <-> L-arabinose [cytosol] + H+ [cytosol]
   Genes: 525279.3.peg.2066

21. arsenobetaine transport in via ABC system (ARSENBabc)
   Arsenobetaine [extracellular space] + ATP [cytosol] + H2O [cytosol] -> ADP [cytosol] + Arsenobetaine [cytosol] + H+ [cytosol] + phosphate [cytosol]
   Genes: 525279.3.peg.1857 and 525279.3.peg.1858

22. Biotin transport via ABC system (BTNabc)
   ATP [cytosol] + Biotin [extracellular space] + H2O [cytosol] -> ADP [cytosol] + Biotin [cytosol] + H+ [cytosol] + phosphate [cytosol]
   Genes: 525279.3.1626_16.peg

23. calcium transport via ABC system (CA2abc), EC 3.6.3, 3.6.3.8
   ATP [cytosol] + calcium(2+) [extracellular space] + H2O [cytosol] -> ADP [cytosol] + calcium(2+) [cytosol] + H+ [cytosol] + phosphate [cytosol]

24. cadmium transport out via ABC system (CD2abc1), EC 3.6.3.3, 3.6.3.46
   ATP [cytosol] + Cadmium [cytosol] + H2O [cytosol] -> ADP [cytosol] + Cadmium [extracellular space] + H+ [cytosol] + phosphate [cytosol]
   Genes: 525279.3.peg.1740 or 525279.3.peg.1752 or 525279.3.peg.37 or (525279.3.peg.611 and 525279.3.peg.612) or 525279.3.peg.617

25. cadmium transport out via antiport, reversible (CD2t6r)
   Cadmium [cytosol] + H+ [extracellular space] + potassium [extracellular space] <-> Cadmium [extracellular space] + H+ [cytosol] + potassium [cytosol]
   Genes: 525279.3.peg.1738 or 525279.3.peg.2424

26. potassium transport via uniport reversible (facilitated diffusion) (Kt1r)
   potassium [extracellular space] <-> potassium [cytosol]

27. potassium proton antiporter irreversible (Kt3)
   H+ [extracellular space] + potassium [cytosol] -> H+ [cytosol] + potassium [extracellular space]
   Genes: 525279.3.peg.2036 or 525279.3.peg.2420 or 525279.3.peg.773

28. Zinc transport out via antiport (ZN2t4)
   H+ [extracellular space] + potassium [extracellular space] + Zinc [cytosol] <-> H+ [cytosol] + potassium [cytosol] + Zinc [extracellular space]
   Genes: 525279.3.peg.1738 or 525279.3.peg.2424

29. zinc transport via ABC system (ZNabc), EC 3.6.3.5
   ATP [cytosol] + H2O [cytosol] + Zinc [extracellular space] -> ADP [cytosol] + H+ [cytosol] + phosphate [cytosol] + Zinc [cytosol]
   Genes: 525279.3.peg.2125 and 525279.3.peg.2126 and 525279.3.peg.2127

30. cellobiose transport via PEPPyr PTS (CELBpts)
   cellobiose [extracellular space] + Phosphoenolpyruvate [cytosol] -> 6-Phospho-beta-D-glucosyl-(1,4)-D-glucose [cytosol] + Pyruvate [cytosol]
   Genes: 525279.3.peg.1 or (525279.3.peg.1308 and 525279.3.peg.1310 and 525279.3.peg.1311 and 525279.3.peg.1312) or 525279.3.peg.1844 or 525279.3.peg.1848 or (525279.3.peg.2374 and 525279.3.peg.2375 and 525279.3.peg.2376) or 525279.3.peg.244 or (525279.3.peg.2511 and 525279.3.peg.2513 and 525279.3.peg.2515) or 525279.3.peg.721 or 525279.3.peg.904

31. L-cysteinylglycine transport via ABC system (CGLYabc)
   ATP [cytosol] + L-cysteinylglycine [extracellular space] + H2O [cytosol] -> ADP [cytosol] + L-cysteinylglycine [cytosol] + H+ [cytosol] + phosphate [cytosol]
   Genes: (525279.3.peg.1508 and 525279.3.peg.1510 and 525279.3.peg.1511 and 525279.3.peg.1512 and 525279.3.peg.2004 and 525279.3.peg.2005 and 525279.3.peg.2006 and 525279.3.peg.2009) or (525279.3.peg.1584 and 525279.3.peg.1585 and 525279.3.peg.1587 and 525279.3.peg.1588) or (525279.3.peg.1784 and 525279.3.peg.1785) or (525279.3.peg.1813 and 525279.3.peg.1815 and 525279.3.peg.1817)

32. choline transport via ABC system (CHLabc)
   ATP [cytosol] + Choline [extracellular space] + H2O [cytosol] -> ADP [cytosol] + Choline [cytosol] + H+ [cytosol] + phosphate [cytosol]
   Genes: 525279.3.peg.1221 and 525279.3.peg.1222 and 525279.3.peg.1223 and 525279.3.peg.1224

33. Choline ABC transport (CHOLabc)
   ATP [cytosol] + Choline sulfate [extracellular space] + H2O [cytosol] -> ADP [cytosol] + Choline sulfate [cytosol] + H+ [cytosol] + phosphate [cytosol]
   Genes: 525279.3.peg.1221 and 525279.3.peg.1222 and 525279.3.peg.1223 and 525279.3.peg.1224

34. CO2 Transporter via Diffusion (CO2t)
   CO2 [extracellular space] <-> CO2 [cytosol]

35. cobalt transport in/out via permease (no H+) (COBALTt5)
   Co2+ [cytosol] <-> Co2+ [extracellular space]
   Genes: 525279.3.peg.2349

36. L-carnitine transport via ABC system (CRNabc)
   ATP [cytosol] + L-Carnitine [extracellular space] + H2O [cytosol] -> ADP [cytosol] + L-Carnitine [cytosol] + H+ [cytosol] + phosphate [cytosol]
   Genes: 525279.3.peg.1221 and 525279.3.peg.1222 and 525279.3.peg.1223 and 525279.3.peg.1224

37. Crotono-betaine ABC transport (CTBTabc)
   ATP [cytosol] + crotonobetaine [extracellular space] + H2O [cytosol] -> ADP [cytosol] + crotonobetaine [cytosol] + H+ [cytosol] + phosphate [cytosol]
   Genes: 525279.3.peg.1857 and 525279.3.peg.1858

38. Cytidine Transport in via Proton Symport, Reversible (CYTDt2r)
   Cytidine [extracellular space] + H+ [extracellular space] <-> Cytidine [cytosol] + H+ [cytosol]
   Genes: 525279.3.peg.211

39. deoxyadenosine transport in via proton symport reversible (DADNt2r)
   2-deoxyadenosine [extracellular space] + H+ [extracellular space] <-> 2-deoxyadenosine [cytosol] + H+ [cytosol]
   Genes: 525279.3.peg.211

40. D-Alanine Transport via Proton Symport (DALAt2r)
   D-alanine [extracellular space] + H+ [extracellular space] <-> D-alanine [cytosol] + H+ [cytosol]
   Genes: 525279.3.peg.1183 or 525279.3.peg.1183 or 525279.3.peg.886 or 525279.3.peg.886

41. deoxycytidine transport in via proton symport reversible (DCYTt2r)
   Deoxycytidine [extracellular space] + H+ [extracellular space] <-> Deoxycytidine [cytosol] + H+ [cytosol]
   Genes: 525279.3.peg.211

42. Dextrin uptake via ABC transporter (DEXTRINabc)
   ATP [cytosol] + Dextrin [extracellular space] + H2O [cytosol] -> ADP [cytosol] + Dextrin [cytosol] + H+ [cytosol] + phosphate [cytosol]

43. Gemcitabine (2,2-difluorodeoxycytidine) Purine nucleoside ABC transporter (DFDCYTDabc)
   ATP [cytosol] + Gemcitabine [extracellular space] + H2O [cytosol] -> ADP [cytosol] + Gemcitabine [cytosol] + H+ [cytosol] + phosphate [cytosol]

44. 2,2-Difluorodeoxyuridine export (DFDURIte)
   2,2-Difluorodeoxyuridine [cytosol] -> 2,2-Difluorodeoxyuridine [extracellular space]

45. deoxyguanosine transport in via proton symport (DGSNt2)
   Deoxyguanosine [extracellular space] + H+ [extracellular space] -> Deoxyguanosine [cytosol] + H+ [cytosol]
   Genes: 525279.3.peg.211

46. deoxyinosine transport in via proton symport (DINSt2)
   Deoxyinosine [extracellular space] + H+ [extracellular space] -> Deoxyinosine [cytosol] + H+ [cytosol]
   Genes: 525279.3.peg.211

47. L-Dopa/Dopamine antiport (DOPA34DHPHEt)
   L-dopa [extracellular space] + Dopamine [cytosol] <-> L-dopa [cytosol] + Dopamine [extracellular space]
   Genes: 525279.3.1391.peg

48. L-Dopa/Dopamine antiport via Na+ and proton (DOPA34DHPHEt6)
   L-dopa [extracellular space] + Dopamine [cytosol] + H+ [cytosol] + Sodium [extracellular space] <-> L-dopa [cytosol] + Dopamine [extracellular space] + H+ [extracellular space] + Sodium [cytosol]
   Genes: 525279.3.1392.peg

49. Deoxyribose transport via ABC system (DRIBabc)
   ATP [cytosol] + 2-deoxy-D-ribose [extracellular space] + H2O [cytosol] -> ADP [cytosol] + 2-deoxy-D-ribose [cytosol] + H+ [cytosol] + phosphate [cytosol]
   Genes: 525279.3.peg.1436

50. d_Serine transport via proton symport (DSERt2r)
   H+ [extracellular space] + D-serine [extracellular space] <-> H+ [cytosol] + D-serine [cytosol]
   Genes: 525279.3.peg.1183 or 525279.3.peg.886

51. deoxyuridine transport in via proton symport (DURIt2)
   Deoxyuridine [extracellular space] + H+ [extracellular space] -> Deoxyuridine [cytosol] + H+ [cytosol]
   Genes: 525279.3.peg.211

52. D-Lactate Transport via Proton Symport (D_LACt2)
   H+ [extracellular space] + D-lactate [extracellular space] <-> H+ [cytosol] + D-lactate [cytosol]

53. Na+ lactate / malate H+ antiporter (MALLACDt)
   H+ [cytosol] + D-lactate [extracellular space] + L-malate [cytosol] + Sodium [extracellular space] <-> H+ [extracellular space] + D-lactate [cytosol] + L-malate [extracellular space] + Sodium [cytosol]
   Genes: 525279.3.peg.807

54. malate-H+/na1[c]-lactate antiporter (L_LACNa1t)
   2 H+ [extracellular space] + L-lactate [cytosol] + L-malate [extracellular space] + Sodium [cytosol] <-> 2 H+ [cytosol] + L-lactate [extracellular space] + L-malate [cytosol] + Sodium [extracellular space]
   Genes: 525279.3.peg.807

55. L-lactate reversible transport reversible (L_LACt)
   L-lactate [extracellular space] <-> L-lactate [cytosol]

56. L-lactate reversible transport in via proton symport irreversible (L_LACt2)
   H+ [extracellular space] + L-lactate [extracellular space] -> H+ [cytosol] + L-lactate [cytosol]

57. na1[c]/malate symporter (MALNAt)
   L-malate [extracellular space] + Sodium [extracellular space] <-> L-malate [cytosol] + Sodium [cytosol]
   Genes: 525279.3.peg.807

58. ethanol reversible transport via proton symport (ETOHt2r)
   Ethanol [extracellular space] + H+ [extracellular space] <-> Ethanol [cytosol] + H+ [cytosol]

59. iron (II) transport via ABC system (FE2abc)
   ATP [cytosol] + Fe2+ [extracellular space] + H2O [cytosol] -> ADP [cytosol] + Fe2+ [cytosol] + H+ [cytosol] + phosphate [cytosol]
   Genes: 525279.3.peg.1861 and 525279.3.peg.1862

60. iron (III) transport via ABC system (FE3abc), EC 3.6.3.30
   ATP [cytosol] + Fe3+ [extracellular space] + H2O [cytosol] -> ADP [cytosol] + Fe3+ [cytosol] + H+ [cytosol] + phosphate [cytosol]

61. Ferrichrome transport via ABC module (FECRMabc)
   ATP [cytosol] + Ferrichrome [extracellular space] + H2O [cytosol] -> ADP [cytosol] + Ferrichrome [cytosol] + H+ [cytosol] + phosphate [cytosol]
   Genes: 525279.3.peg.1598 and 525279.3.peg.1599 and 525279.3.peg.1600 and 525279.3.peg.1601

62. Folate Transport by ABCa11 (FOLABCCte)
   ATP [cytosol] + Folate [cytosol] + H2O [cytosol] -> ADP [cytosol] + Folate [extracellular space] + H+ [cytosol] + phosphate [cytosol]
   Genes: 525279.3.1085_25.peg or 525279.3.1572_27.peg or 525279.3.1573_27.peg or 525279.3.1574_26.peg or 525279.3.1991_25.peg

63. formate transport via diffusion (FORt)
   Formate [extracellular space] <-> Formate [cytosol]

64. D-fructose transport via PEP:Pyr PTS (FRUpts)
   D-Fructose [extracellular space] + Phosphoenolpyruvate [cytosol] -> D-Fructose 1-phosphate [cytosol] + Pyruvate [cytosol]
   Genes: (525279.3.peg.1872 and 525279.3.peg.1874 and 525279.3.peg.2451 and 525279.3.peg.2452) or (525279.3.peg.2451 and 525279.3.peg.2452 and 525279.3.peg.390)

65. Transport of D-Fructose via Uniport (FRUt1r)
   D-Fructose [extracellular space] <-> D-Fructose [cytosol]

66. D-galactose transport via ABC system (GALabc), EC 3.6.3.17
   ATP [cytosol] + D-Galactose [extracellular space] + H2O [cytosol] -> ADP [cytosol] + D-Galactose [cytosol] + H+ [cytosol] + phosphate [cytosol]

67. Galactose Transport (Uniport) (GALt1r)
   D-Galactose [extracellular space] <-> D-Galactose [cytosol]

68. D-Galactose Transport via Proton Symport (GALt2_2i)
   D-Galactose [extracellular space] + 2 H+ [extracellular space] -> D-Galactose [cytosol] + 2 H+ [cytosol]
   Genes: 525279.3.peg.2066

69. gbbtn[c] ABC transport (GBBTNabc)
   ATP [cytosol] + gamma-butyrobetaine [extracellular space] + H2O [cytosol] -> ADP [cytosol] + gamma-butyrobetaine [cytosol] + H+ [cytosol] + phosphate [cytosol]
   Genes: 525279.3.peg.1857 and 525279.3.peg.1858

70. D-glucose transport via ABC system (GLCabc), EC 3.6.3.17
   ATP [cytosol] + D-glucose [extracellular space] + H2O [cytosol] -> ADP [cytosol] + D-glucose [cytosol] + H+ [cytosol] + phosphate [cytosol]
   Genes: 525279.3.peg.1993 or (525279.3.peg.2521 and 525279.3.peg.2522 and 525279.3.peg.2523)

71. D-glucose transport via PEP:Pyr PTS (GLCpts)
   D-glucose [extracellular space] + Phosphoenolpyruvate [cytosol] -> D-Glucose 6-phosphate [cytosol] + Pyruvate [cytosol]
   Genes: 525279.3.peg.1402 or 525279.3.peg.1775 or 525279.3.peg.449

72. L-glutamine transport via ABC system (GLNabc), EC 3.6.3.21
   ATP [cytosol] + L-glutamine [extracellular space] + H2O [cytosol] -> ADP [cytosol] + L-glutamine [cytosol] + H+ [cytosol] + phosphate [cytosol]
   Genes: 525279.3.peg.69

73. 4-aminobutyrate/glutamate antiport (GLUABUTt7)
   4-Aminobutanoate [cytosol] + L-glutamate [extracellular space] <-> 4-Aminobutanoate [extracellular space] + L-glutamate [cytosol]
   Genes: 525279.3.peg.261

74. Glycyl-L-asparagine transport via ABC system (GLYASNabc)
   ATP [cytosol] + Glycyl-L-asparagine [extracellular space] + H2O [cytosol] -> ADP [cytosol] + Glycyl-L-asparagine [cytosol] + H+ [cytosol] + phosphate [cytosol]
   Genes: (525279.3.peg.1508 and 525279.3.peg.1510 and 525279.3.peg.1511 and 525279.3.peg.1512 and 525279.3.peg.2004 and 525279.3.peg.2005 and 525279.3.peg.2006 and 525279.3.peg.2009) or (525279.3.peg.1584 and 525279.3.peg.1585 and 525279.3.peg.1587 and 525279.3.peg.1588) or (525279.3.peg.1784 and 525279.3.peg.1785) or (525279.3.peg.1813 and 525279.3.peg.1815 and 525279.3.peg.1817)

75. Glycyl-L-aspartate transport via ABC system (GLYASPabc)
   ATP [cytosol] + Glycyl-L-aspartate [extracellular space] + H2O [cytosol] -> ADP [cytosol] + Glycyl-L-aspartate [cytosol] + H+ [cytosol] + phosphate [cytosol]
   Genes: (525279.3.peg.1508 and 525279.3.peg.1510 and 525279.3.peg.1511 and 525279.3.peg.1512 and 525279.3.peg.2004 and 525279.3.peg.2005 and 525279.3.peg.2006 and 525279.3.peg.2009) or (525279.3.peg.1584 and 525279.3.peg.1585 and 525279.3.peg.1587 and 525279.3.peg.1588) or (525279.3.peg.1784 and 525279.3.peg.1785) or (525279.3.peg.1813 and 525279.3.peg.1815 and 525279.3.peg.1817)

76. Glycine betaine transport via ABC system (GLYBabc)
   ATP [cytosol] + glycine betaine [extracellular space] + H2O [cytosol] -> ADP [cytosol] + glycine betaine [cytosol] + H+ [cytosol] + phosphate [cytosol]
   Genes: (525279.3.peg.1112 and 525279.3.peg.1113) or (525279.3.peg.1857 and 525279.3.peg.1858)

77. Gly-Cys ABC transporter (GLYCYSabc)
   ATP [cytosol] + Gly-Cys [extracellular space] + H2O [cytosol] -> ADP [cytosol] + Gly-Cys [cytosol] + H+ [cytosol] + phosphate [cytosol]
   Genes: (525279.3.peg.1508 and 525279.3.peg.1510 and 525279.3.peg.1511 and 525279.3.peg.1512 and 525279.3.peg.2004 and 525279.3.peg.2005 and 525279.3.peg.2006 and 525279.3.peg.2009) or (525279.3.peg.1584 and 525279.3.peg.1585 and 525279.3.peg.1587 and 525279.3.peg.1588) or (525279.3.peg.1784 and 525279.3.peg.1785) or (525279.3.peg.1813 and 525279.3.peg.1815 and 525279.3.peg.1817)

78. Glycerol Transport via Channel (GLYCt)
   Glycerol [cytosol] <-> Glycerol [extracellular space]
   Genes: 525279.3.peg.1363 or 525279.3.peg.1619

79. Glycyl-L-glutamine transport via ABC system (GLYGLNabc)
   ATP [cytosol] + Glycyl-L-glutamine [extracellular space] + H2O [cytosol] -> ADP [cytosol] + Glycyl-L-glutamine [cytosol] + H+ [cytosol] + phosphate [cytosol]
   Genes: (525279.3.peg.1508 and 525279.3.peg.1510 and 525279.3.peg.1511 and 525279.3.peg.1512 and 525279.3.peg.2004 and 525279.3.peg.2005 and 525279.3.peg.2006 and 525279.3.peg.2009) or (525279.3.peg.1584 and 525279.3.peg.1585 and 525279.3.peg.1587 and 525279.3.peg.1588) or (525279.3.peg.1784 and 525279.3.peg.1785) or (525279.3.peg.1813 and 525279.3.peg.1815 and 525279.3.peg.1817)

80. Glycyl-L-glutamate transport via ABC system (GLYGLUabc)
   ATP [cytosol] + Glycyl-L-glutamate [extracellular space] + H2O [cytosol] -> ADP [cytosol] + Glycyl-L-glutamate [cytosol] + H+ [cytosol] + phosphate [cytosol]
   Genes: (525279.3.peg.1508 and 525279.3.peg.1510 and 525279.3.peg.1511 and 525279.3.peg.1512 and 525279.3.peg.2004 and 525279.3.peg.2005 and 525279.3.peg.2006 and 525279.3.peg.2009) or (525279.3.peg.1584 and 525279.3.peg.1585 and 525279.3.peg.1587 and 525279.3.peg.1588) or (525279.3.peg.1784 and 525279.3.peg.1785) or (525279.3.peg.1813 and 525279.3.peg.1815 and 525279.3.peg.1817)

81. Transport of Glycylleucine by the Apical Pept1 Amino Acid Transporters (GLYLEUPEPT1tc)
   Glycylleucine [extracellular space] + H+ [extracellular space] -> Glycylleucine [cytosol] + H+ [cytosol]
   Genes: (525279.3.peg.1508 and 525279.3.peg.1510 and 525279.3.peg.1511 and 525279.3.peg.1512 and 525279.3.peg.2004 and 525279.3.peg.2005 and 525279.3.peg.2006 and 525279.3.peg.2009) or (525279.3.peg.1584 and 525279.3.peg.1585 and 525279.3.peg.1587 and 525279.3.peg.1588) or (525279.3.peg.1784 and 525279.3.peg.1785) or (525279.3.peg.1813 and 525279.3.peg.1815 and 525279.3.peg.1817)